L-serine degradation in an organism or community that the file does not name
Subsystem of filtered-Reactions.tbl (DriesClose/Validation-PaRMMoSaHN), a genome-scale metabolic model of an organism or community that the file does not name. It holds 3 reactions and 2 genes.

- L-Serine → Pyruvate + NH3 in the cytosol. L-serine ammonia-lyase (EC 4.3.1.17, 4.2.1.13), encoded by EGBHEG_08835 and EGBHEG_08840.
- L-Serine ⇌ H2O + Dehydroalanine in the cytosol. L-Serine hydro-lyase (deaminating) (EC 4.3.1.17, 4.2.1.13), encoded by EGBHEG_08835 and EGBHEG_08840.
- H2O + Dehydroalanine → Pyruvate + NH3 in the cytosol. 2-Aminoacrylate aminohydrolase (EC 4.3.1.17, 4.2.1.13), encoded by EGBHEG_08835 and EGBHEG_08840.